Glutathione metabolism in an organism or community that the file does not name
Subsystem of p_simiae_model_glucose_min (gestrellaa/p_simiae_modeling), a genome-scale metabolic model of an organism or community that the file does not name. It holds 7 reactions and 14 genes.
The model file names no subsystems; reactions are grouped by the subsystem or pathway that their identifiers have in BiGG, VMH, KEGG or MetaCyc, so a group may be only a fragment of its pathway.

reaction | equation | compartment | EC | gene rule | PMID
gamma-L-Glutamyl-L-cysteine:glycine ligase (ADP-forming) | ATP + Glycine + gamma-Glutamylcysteine -> ADP + Phosphate + GSH + H+ | cytosol | 6.3.2.3 | gene-AC1VVY_RS27695 | -
Glutathione:hydrogen-peroxide oxidoreductase | H2O2 + 2 GSH -> 2 H2O + Oxidized glutathione | cytosol | 1.11.1.9 | gene-AC1VVY_RS20940 and gene-AC1VVY_RS24465 and gene-AC1VVY_RS09450 | -
glutathione:NADP+ oxidoreductase | NADP + 2 GSH <-> NADPH + H+ + Oxidized glutathione | cytosol | 1.8.1.7, 1.6.4.2 | gene-AC1VVY_RS15045 | -
glutathione gamma-glutamylaminopeptidase | H2O + GSH <-> L-Glutamate + Cys-Gly | cytosol | 3.4.19.13, 2.3.2.2 | gene-AC1VVY_RS19065 and gene-AC1VVY_RS14010 and gene-AC1VVY_RS04315 | -
L-Glutamate:L-cysteine gamma-ligase (ADP-forming) | ATP + L-Glutamate + L-Cysteine -> ADP + Phosphate + H+ + gamma-Glutamylcysteine | cytosol | 6.3.2.2 | gene-AC1VVY_RS02055 | -
(5-L-Glutamyl)-L-amino-acid 5-glutamyltransferase (cyclizing) | gamma-Glutamylcysteine -> L-Cysteine + 5-Oxoproline | cytosol | 2.3.2.4 | gene-AC1VVY_RS28380 | -
L-cysteinylglycine dipeptidase | H2O + Cys-Gly <-> Glycine + L-Cysteine | cytosol | 3.4.13.18, 3.4.11.2, 3.4.11.1, 3.4.11.23, 3.4.13.- | gene-AC1VVY_RS06070 or gene-AC1VVY_RS01115 or (gene-AC1VVY_RS13350 and gene-AC1VVY_RS05355) | -

Genes: gene-AC1VVY_RS27695, gene-AC1VVY_RS02055, gene-AC1VVY_RS28380, gene-AC1VVY_RS06070, gene-AC1VVY_RS01115, gene-AC1VVY_RS13350, gene-AC1VVY_RS05355, gene-AC1VVY_RS20940, gene-AC1VVY_RS24465, gene-AC1VVY_RS09450, gene-AC1VVY_RS19065, gene-AC1VVY_RS14010, gene-AC1VVY_RS04315, gene-AC1VVY_RS15045